De Novo Triacylglycerol Biosynthesis TG(18:0/18:1(11Z)/20:3(8Z,11Z,14Z)) (SMP0065831, PW066841)

Organism: Mus musculus
Category: Metabolite Pathway / Metabolic
Propagated by homology from SMP0032946

Description:
A triglyceride (TG, triacylglycerol, TAG, or triacylglyceride) is an ester derived from glycerol and three fatty acids. Triglycerides are the main constituents of body fat in humans and other animals, as well as vegetable fat. They are also present in the blood to enable the bidirectional transference of adipose fat and blood glucose from the liver, and are a major component of human skin oils (Wikipedia). De novo biosynthesis of triglycerides is also known as the phosphatidic acid pathway, and it is mainly associated with the liver and adipose tissue. All membrane-localized enzymes are coloured dark green in the image. First, dihydroxyacetone phosphate (or glycerone phosphate) from glycolysis is used by the cytosolic enzyme glycerol-3-phosphate dehydrogenase [NAD(+)] to synthesize sn-glycerol 3-phosphate. Second, the mitochondrial outer membrane enzyme glycerol-3-phosphate acyltransferase esterifies an acyl-group to the sn-1 position of sn-glycerol 3-phosphate to form 1-acyl-sn-glycerol 3-phosphate (lysophosphatidic acid or LPA). The next three steps are localized to the endoplasmic reticulum membrane. The enzyme 1-acyl-sn-glycerol-3-phosphate acyltransferase converts LPA into phosphatidic acid (1,2-diacyl-sn-glycerol 3-phosphate) by esterifying an acyl-group to the sn-2 position of the glycerol backbone. Next, magnesium-dependent phosphatidate phosphatase catalyzes the conversion of phosphatidic acid into diacylglycerol. Last, the enzyme diacylglycerol O-acyltransferase synthesizes triacylglycerol from diacylglycerol and a fatty acyl-CoA.

Reactions and transport:
1. NADH + Dihydroxyacetone phosphate + Hydrogen Ion => NAD + Glycerol 3-phosphate; catalysed by Glycerol-3-phosphate dehydrogenase [NAD(+)], cytoplasmic (Gpd1)
2. Stearoyl-CoA + Glycerol 3-phosphate => Coenzyme A + LPA(18:0/0:0); catalysed by Glycerol-3-phosphate acyltransferase 1, mitochondrial (Gpam)
3. Transport: LPA(18:0/0:0) [Mitochondrial Outer Membrane] => LPA(18:0/0:0) [Endoplasmic Reticulum Membrane]
4. LPA(18:0/0:0) + cis-Vaccenoyl-CoA => Coenzyme A + PA(18:0/18:1(11Z)); catalysed by 1-acyl-sn-glycerol-3-phosphate acyltransferase beta (Agpat2)
5. Water + PA(18:0/18:1(11Z)) => DG(18:0/18:1(11Z)/0:0) + Phosphate; catalysed by Phosphatidate phosphatase LPIN1 (Lpin1)
6. DG(18:0/18:1(11Z)/0:0) + Dihomo-gamma-Linolenoyl-CoA => TG(18:0/18:1(11Z)/20:3(8Z,11Z,14Z)) + Coenzyme A; catalysed by Diacylglycerol O-acyltransferase 1 (Dgat1)

Linked pathways:
Glycolysis via Dihydroxyacetone phosphate

Proteins:
Diacylglycerol O-acyltransferase 1 (Dgat1, Q9Z2A7); Glycerol-3-phosphate acyltransferase 1, mitochondrial (Gpam, Q61586); Phosphatidate phosphatase LPIN1 (Lpin1, Q91ZP3); 1-acyl-sn-glycerol-3-phosphate acyltransferase beta (Agpat2, Q8K3K7); Glycerol-3-phosphate dehydrogenase [NAD(+)], cytoplasmic (Gpd1, P13707)

Metabolites:
Coenzyme A; DG(18:0/18:1(11Z)/0:0); Dihomo-gamma-Linolenoyl-CoA; Dihydroxyacetone phosphate; Glycerol 3-phosphate; Hydrogen Ion; LPA(18:0/0:0); NAD; NADH; PA(18:0/18:1(11Z)); Phosphate; Stearoyl-CoA; TG(18:0/18:1(11Z)/20:3(8Z,11Z,14Z)); Water; cis-Vaccenoyl-CoA

References:
PMID 8944226, PMID 3027100, PMID 3755721, PMID 3015943, PMID 11792863, PMID 11138012, PMID 16141072